Bradyrhizobium japonicum (jmcamza/biotech-strains-gems): genome-scale metabolic model of Bradyrhizobium japonicum
File Bradyrhizobium japonicum.xml in the GitHub repository jmcamza/biotech-strains-gems.

The model has 2048 reactions, 1408 metabolites and 1225 genes. Metabolites by compartment: cytosol 951, periplasm 250, extracellular space 207.
The model file names no subsystems; reactions are grouped by the subsystem or pathway that their identifiers have in BiGG, VMH, KEGG or MetaCyc, so a group may be only a fragment of its pathway.

Subsystems (reactions, genes):
- Exchange and demand reactions: 207, 0
- Transport, Inner Membrane: 164, 147
- Glycerophospholipid metabolism: 159, 24
- Cofactor and Prosthetic Group Biosynthesis: 136, 131
- Alternate Carbon Metabolism: 131, 133
- Cell Envelope Biosynthesis: 130, 64
- Transport, Outer Membrane Porin: 107, 5
- Nucleotide Salvage Pathway: 87, 71
- Transport: 83, 100
- Membrane Lipid Metabolism: 57, 47
- Arginine and proline metabolism: 45, 46
- Inorganic Ion Transport and Metabolism: 43, 38
- Transport, extracellular: 36, 24
- Lipopolysaccharide Biosynthesis / Recycling: 31, 19
- Murein Recycling: 27, 19
- Reactions with no subsystem: 27, 21
- Oxidative Phosphorylation: 26, 30
- Transport, Outer Membrane: 23, 7
- Glycolysis / Gluconeogenesis: 21, 29
- Purine and Pyrimidine Biosynthesis: 20, 22
- Valine, leucine, and isoleucine metabolism: 19, 26
- Aromatic Compounds Degradation, B Ketoadipate pathway: 19, 15
- Tyrosine, Tryptophan, and Phenylalanine Metabolism: 19, 33
- Methionine Metabolism: 17, 23
- Lysine metabolism: 16, 8
- Histidine metabolism: 15, 18
- Nitrogen metabolism: 14, 22
- PHAs Metabolism: 14, 2
- Amino acids and related molecules: 13, 11
- Threonine and Lysine Metabolism: 13, 25
- Pentose phosphate pathway: 13, 17
- Citric Acid Cycle: 12, 17
- Folate Metabolism: 12, 12
- Alanine and Aspartate Metabolism: 11, 16
- Murein Biosynthesis: 11, 9
- Pyruvate metabolism: 10, 17
- Cysteine Metabolism: 10, 23
- Glycine and Serine Metabolism: 10, 15
- Carbohydrates and related molecules: 10, 8
- Aromatic Compound degradation: 9, 7
- 4 hydroxyphenylacetate catabolism: 8, 6
- Amino Acid Metabolism: 8, 5
- Phosphate and sulfur: 8, 2
- Anaplerotic Reactions: 8, 10
- Tyrosine metabolism: 6, 6
- Lipids: 5, 3
- Methylglyoxal Metabolism: 5, 8
- Putative Transporters: 5, 3
- Valine, leucine and isoleucine degradation: 5, 4
- Central Metabolism: 5, 9
- Glutamate metabolism: 5, 11
- Vitamins and Cofactor Biosynthesis: 4, 4
- Nucleotides: 4, 3
- Sulfur metabolism: 4, 5
- Other Amino Acid Metabolism: 4, 6
- Fatty Acid Metabolism: 4, 1
- Energy Metabolism: 4, 6
- Glyoxylate and dicarboxylate metabolism: 4, 11
- NAD Metabolism: 4, 4
- Aromatic Acid Breakdown: 3, 3
- Fatty Acid Degradation: 3, 5
- Propanoate metabolism: 3, 7
- Butanoate metabolism: 3, 4
- Nucleotides and nucleic acids: 3, 4
- TCA cycle: 3, 4
- Glycerolipid metabolism: 3, 8
- Glycine, serine and threonine metabolism: 3, 3
- Membrane bioenergetics: 3, 1
- Purine metabolism: 3, 0
- Folate biosynthesis: 3, 1
- Pyrimidine catabolism: 3, 1
- Fatty acid activation: 3, 4
- Fructose and mannose metabolism: 3, 4
- Glyoxylate Metabolism: 3, 5
- Glycine, serine, alanine, and threonine metabolism: 3, 4
- Pentose and glucuronate interconversions: 3, 2
- Nucleotide Metabolism: 2, 2
- Redox Metabolism: 2, 4
- Respiratory chain: 2, 1
- Alternate Carbon and Nitrogen source, Amines and Polyamines Metabolism: 2, 2
- Aromatic Compounds Degradation, Toluene Pathway: 2, 2
- Riboflavin metabolism: 2, 3
- Calvin cycle/Pentose phosphate pathway: 2, 1
- Glutathione metabolism: 2, 3
- Terpenoid backbone biosynthesis: 2, 3
- Sugar Metabolism: 2, 1
- Biomass and maintenance functions: 2, 2
- Gluconeogenesis: 2, 2
- Phenylalanine metabolism: 2, 1
- Respiration: 2, 2
- ATP-driven transport: 2, 8
- Xylan Metabolism: 2, 1
- Benzoate degradation: 1, 4
- Urea cycle and metabolism of amino groups: 1, 2
- Transport of unknown mechanism: 1, 0
- Coenzymes and prosthetic groups: 1, 1
- Purine metabolism (De novo): 1, 2
- IMP Biosynthesis: 1, 2
- Stickland Reaction: 1, 1
- Ubiquinone Biosynthesis: 1, 1
- Urea cycle/amino group metabolism: 1, 1
- ROS Detoxification: 1, 1
- Other function: 1, 1
- Methane metabolism: 1, 9
- Wood Ljungadhl Pathway: 1, 1
- Glycolysis: 1, 2
- One carbon pool by folate: 1, 0
- Membrane Metabolism: 1, 0
- Laminarine Metabolism: 1, 1
- Starch and sucrose metabolism: 1, 1
- Polyprenyl Metabolism: 1, 1
- Photosynthesis: 1, 1
- Inositol phosphate metabolism: 1, 1
- 1 2 Propanediol Catabolism: 1, 1
- Inositol Metabolism: 1, 2
- Nicotinate and nicotinamide metabolism: 1, 1
- Channel-type facilitator: 1, 1
- Other: 1, 0
- Photorespiration/Glyoxylate Degredation: 1, 2
- Vitamin B6 metabolism: 1, 1
- Galactose metabolism: 1, 0
- Carbon fixation: 1, 2
- Secondary transporters: 1, 0
- Alanine, aspartate and glutamate metabolism: 1, 2
- Oxidoreduction of electron transfer metabolites: 1, 1
- SUCC transport: 1, 1
- Cofactor and Prosthetic Group Metabolism: 1, 3
- Tryptophan metabolism: 1, 3
- UREA CYCLE: 1, 9
- Transport, ABC system: 1, 5

Biomass reaction Biomass reaction: 0.000223 10-Formyltetrahydrofolate [cytosol] + 0.513689 L-Alanine [cytosol] + 0.000223 S-Adenosyl-L-methionine [cytosol] + 0.295792 L-Arginine [cytosol] + 0.241055 L-Asparagine [cytosol] + 0.241055 L-Aspartate [cytosol] + 54.1248 ATP [cytosol] + 0.005205 Calcium [cytosol] + 0.005205 Chloride [cytosol] + 0.000576 Coenzyme A [cytosol] + 0.0001 Co2+ [cytosol] + 0.133508 CTP [cytosol] + 0.000709 Cu2+ [cytosol] + 0.09158 L-Cysteine [cytosol] + 0.026166 DATP [cytosol] + 0.027017 DCTP [cytosol] + 0.027017 DGTP [cytosol] + 0.026166 DTTP [cytosol] + 0.000223 Flavin adenine dinucleotide oxidized [cytosol] + 0.006715 Fe2+ [cytosol] + 0.007808 Fe3+ [cytosol] + 0.26316 L-Glutamine [cytosol] + 0.26316 L-Glutamate [cytosol] + 0.612638 Glycine [cytosol] + 0.215096 GTP [cytosol] + 48.6015 H2O [cytosol] + 0.094738 L-Histidine [cytosol] + 0.290529 L-Isoleucine [cytosol] + 0.195193 Potassium [cytosol] + 0.019456 KDO(2)-lipid IV(A) [periplasm] + 0.450531 L-Leucine [cytosol] + 0.343161 L-Lysine [cytosol] + 0.153686 L-Methionine [cytosol] + 0.008675 Magnesium [cytosol] + 0.000223 5,10-Methylenetetrahydrofolate [cytosol] + 0.000691 Mn2+ [cytosol] + 0.0001 Menaquinol 8 [cytosol] + 0.013894 Two disacharide linked murein units, pentapeptide crosslinked tetrapeptide (A2pm->D-ala) (middle of chain) [periplasm] + 0.001831 Nicotinamide adenine dinucleotide [cytosol] + 0.000447 Nicotinamide adenine dinucleotide phosphate [cytosol] + 0.017868 Phosphatidylethanolamine (dihexadecanoyl, n-C16:0) [cytosol] + 0.045946 Phosphatidylethanolamine (dihexadecanoyl, n-C16:0) [periplasm] + 0.054154 Phosphatidylethanolamine (dihexadec-9enoyl, n-C16:1) [cytosol] + 0.02106 Phosphatidylethanolamine (dihexadec-9enoyl, n-C16:1) [periplasm] + 0.185265 L-Phenylalanine [cytosol] + 0.000223 Protoheme [cytosol] + 0.221055 L-Proline [cytosol] + 0.000223 Pyridoxal 5'-phosphate [cytosol] + 0.000223 Riboflavin [cytosol] + 0.215792 L-Serine [cytosol] + 0.000223 Siroheme [cytosol] + 0.004338 Sulfate [cytosol] + 0.000223 5,6,7,8-Tetrahydrofolate [cytosol] + 0.000223 Thiamine diphosphate [cytosol] + 0.253687 L-Threonine [cytosol] + 0.056843 L-Tryptophan [cytosol] + 0.137896 L-Tyrosine [cytosol] + 0.144104 UTP [cytosol] + 0.423162 L-Valine [cytosol] + 0.000341 Zinc [cytosol] => 53.95 ADP [cytosol] + 53.95 H+ [cytosol] + 53.9457 Phosphate [cytosol] + 0.773903 Diphosphate [cytosol]